Path2Models BMID000000141630: Glycine, serine and threonine metabolism
Organism: Salmonella enterica subsp. enterica serovar Typhi str. P-stx-12
32 reactions and 62 genes.
The model assigns no subsystems; reactions are grouped by the KEGG pathway of their KEGG reaction, so a group may be only a fragment of its pathway. Arrows are two-way because the pipeline did not curate directions.

- ATP + L-aspartate(1-) <-> 4-phosphonato-L-aspartic acid(2-) + ADP in the intracellular. ATP:L-aspartate 4-phosphotransferase (EC 2.7.2.4), encoded by STBHUCCB_10 or STBHUCCB_36960 or STBHUCCB_43650 or MetaCyc_GH9O_1_MONOMER or MetaCyc_GH9O_5072_MONOMER or MetaCyc_GH9O_5187_MONOMER. KEGG R00480.
- H(+) + 4-phosphonato-L-aspartic acid(2-) + NADPH <-> L-aspartate 4-semialdehyde + NADP(+) + phosphate in the intracellular. L-Aspartate-4-semialdehyde:NADP+ oxidoreductase (phosphorylating) (EC 1.2.1.11), encoded by STBHUCCB_42120 or MetaCyc_GH9O_4384_MONOMER. KEGG R02291.
- H(+) + NADH(2-) + L-aspartate 4-semialdehyde <-> L-homoserine zwitterion + NAD(+) in the intracellular. L-Homoserine:NAD+ oxidoreductase (EC 1.1.1.3), encoded by STBHUCCB_10 or STBHUCCB_36960. KEGG R01773.
- H(+) + O-phosphonato-L-homoserine(2-) + ADP <-> ATP + L-homoserine zwitterion in the intracellular. ATP:L-homoserine O-phosphotransferase (EC 2.7.1.39), encoded by STBHUCCB_20 or MetaCyc_GH9O_2_MONOMER. KEGG R01771.
- H(+) + L-aspartate 4-semialdehyde + NADPH <-> L-homoserine zwitterion + NADP(+) in the intracellular. L-homoserine:NADP+ oxidoreductase (EC 1.1.1.3), encoded by STBHUCCB_10 or STBHUCCB_36960 or MetaCyc_GH9O_1_MONOMER or MetaCyc_GH9O_5072_MONOMER. KEGG R01775.
- H(+) + 3-hydroxypyruvate + NADPH <-> D-glycerate + NADP(+) in the intracellular. D-Glycerate:NADP+ 2-oxidoreductase (EC 1.1.1.79, 1.1.1.81, 1.1.1.92), encoded by STBHUCCB_18960. KEGG R01392.
- H(+) + 3-phospho-D-glycerate + ADP <-> D-glycerate + ATP in the intracellular. ATP:(R)-glycerate 3-phosphotransferase (EC 2.7.1.31), encoded by STBHUCCB_24700 or STBHUCCB_30230 or STBHUCCB_33500 or STBHUCCB_4020 or MetaCyc_GH9O_3032_MONOMER. KEGG R01514.
- H(+) + NADH(2-) + 3-hydroxypyruvate <-> D-glycerate + NAD(+) in the intracellular. D-Glycerate:NAD+ 2-oxidoreductase (EC 1.1.1.26, 1.1.1.29, 1.1.1.79, 1.1.1.81), encoded by STBHUCCB_18960. KEGG R01388.
- H(+) + 2-phospho-D-glycerate + ADP <-> D-glycerate + ATP in the intracellular. ATP:(R)-glycerate 2-phosphotransferase (EC 2.7.1.165, 2.7.1.31), encoded by MetaCyc_GH9O_4043_MONOMER. KEGG R08572.
- H(+) + NADH(2-) + 3-phospho-hydroxypyruvate <-> 3-phospho-D-glycerate + NAD(+) in the intracellular. 3-Phospho-D-glycerate:NAD+ 2-oxidoreductase (EC 1.1.1.95), encoded by STBHUCCB_31420 or MetaCyc_GH9O_3806_MONOMER. KEGG R01513.
- 3-phospho-D-glycerate <-> 2-phospho-D-glycerate in the intracellular. 2-Phospho-D-glycerate 2,3-phosphomutase (EC 5.4.2.1, 5.4.2.4), encoded by STBHUCCB_22410 or STBHUCCB_40260 or STBHUCCB_48800 or MetaCyc_GH9O_2747_MONOMER or MetaCyc_GH9O_4590_MONOMER or MetaCyc_GH9O_5752_MONOMER. KEGG R01518.
- 2 H(+) + NADH(2-) + L-2-amino-3-oxobutanoate <-> L-threonine zwitterion + NAD(+) in the intracellular. L-threonine:NAD+ oxidoreductase (EC 1.1.1.103), encoded by STBHUCCB_40220 or MetaCyc_GH9O_4594_MONOMER. KEGG R01465.
- H(+) + NADH(2-) + lipoylprotein <-> dihydrolipoylprotein + NAD(+) in the intracellular. dihydrolipoylprotein:NAD+ oxidoreductase (EC 1.8.1.4), encoded by STBHUCCB_1780. KEGG R03815.
- NH4(+) + dihydrolipoylprotein + (6R)-5,10-methylenetetrahydrofolate <-> (6S)-5,6,7,8-tetrahydrofolate + S(8)-aminomethyldihydrolipoylprotein in the intracellular. S-aminomethyldihydrolipoylprotein:(6S)-tetrahydrofolate aminomethyltransferase (ammonia-forming) (EC 2.1.2.10), encoded by STBHUCCB_31330 or STBHUCCB_3240 or STBHUCCB_36910. KEGG R04125.
- CO(2) + S(8)-aminomethyldihydrolipoylprotein <-> glycine + lipoylprotein in the intracellular. glycine:lipoylprotein oxidoreductase (decarboxylating and acceptor-aminomethylating) (EC 1.4.4.2), encoded by STBHUCCB_31310. KEGG R03425.
- glycine + acetaldehyde <-> L-allothreonine zwitterion in the intracellular. L-Allothreonine acetaldehyde-lyase (EC 4.1.2.48, 4.1.2.49, 4.1.2.5), encoded by STBHUCCB_21150. KEGG R06171.
- (6R)-5,10-methylenetetrahydrofolate + H2O + glycine <-> L-serine + (6S)-5,6,7,8-tetrahydrofolate in the intracellular. 5,10-Methylenetetrahydrofolate:glycine hydroxymethyltransferase (EC 2.1.2.1), encoded by STBHUCCB_3240 or STBHUCCB_36910 or STBHUCCB_31330 or MetaCyc_GH9O_373_MONOMER or MetaCyc_GH9O_2587_MONOMER. KEGG R00945.
- H2O + O-phospho-L-serine <-> L-serine + phosphate in the intracellular. O-phospho-L-serine phosphohydrolase (EC 3.1.3.2, 3.1.3.26, 3.1.3.3, 3.1.3.8), encoded by STBHUCCB_48730 or MetaCyc_GH9O_5745_MONOMER. KEGG R00582.
- NH4(+) + pyruvate <-> L-serine in the intracellular. L-serine ammonia-lyase (EC 4.2.1.13, 4.3.1.15, 4.3.1.17, 4.3.1.19), encoded by STBHUCCB_11260 or STBHUCCB_30360 or STBHUCCB_33420 or STBHUCCB_7050 or STBHUCCB_33470 or STBHUCCB_35780. KEGG R00220.
- H(+) + CMP + 3-sn-phosphatidyl-L-serine <-> a CDP-diacylglycerol + L-serine in the intracellular. CDP-diacylglycerol:L-serine 3-phosphatidyltransferase (EC 2.7.8.8), encoded by STBHUCCB_2780 or MetaCyc_GH9O_322_MONOMER. KEGG R01800.
- H2O + D-glyceraldehyde 3-phosphate + L-tryptophan zwitterion <-> L-serine + (1S,2R)-1-C-(indol-3-yl)glycerol 3-phosphate(2-) in the intracellular. L-serine hydro-lyase [adding 1-C-(indol-3-yl)glycerol 3-phosphate; L-tryptophan and glyceraldehyde-3-phosphate-forming] (EC 4.2.1.20), encoded by STBHUCCB_17400 or STBHUCCB_17410 or MetaCyc_GH9O_1516_MONOMER. KEGG R02722.
- L-serine + glyoxylate <-> glycine + 3-hydroxypyruvate in the intracellular. L-Serine:glyoxylate aminotransferase (EC 2.6.1.45), encoded by STBHUCCB_3240 or STBHUCCB_36910. KEGG R00588.
- glycine + acetaldehyde <-> L-threonine zwitterion in the intracellular. L-threonine acetaldehyde-lyase (glycine-forming) (EC 4.1.2.48, 4.1.2.5), encoded by STBHUCCB_21150 or MetaCyc_GH9O_2587_MONOMER. KEGG R00751.
- NH4(+) + 2-oxobutanoate <-> L-threonine zwitterion in the intracellular. L-threonine ammonia-lyase (2-oxobutanoate-forming) (EC 4.3.1.19), encoded by STBHUCCB_33470 or STBHUCCB_35780 or MetaCyc_GH9O_4037_MONOMER or MetaCyc_GH9O_4840_MONOMER. KEGG R00996.
- O-phosphonato-L-homoserine(2-) + H2O <-> L-threonine zwitterion + phosphate in the intracellular. O-phospho-L-homoserine phosphate-lyase (adding water;L-threonine-forming) (EC 4.2.3.1, 4.2.99.2), encoded by STBHUCCB_30 or MetaCyc_GH9O_3_MONOMER. KEGG R01466.
- H(+) + CoA + L-2-amino-3-oxobutanoate <-> acetyl-CoA(4-) + glycine in the intracellular. Acetyl-CoA:glycine C-acetyltransferase (EC 2.3.1.29, 2.3.1.37), encoded by STBHUCCB_40210 or MetaCyc_GH9O_4595_MONOMER. KEGG R00371.
- H2O + L-cystathionine dizwitterion <-> homocysteine zwitterion + L-serine in the intracellular. L-serine hydro-lyase (adding homocysteine; L-cystathionine-forming) (EC 4.2.1.22), encoded by MetaCyc_GH9O_512_MONOMER or MetaCyc_GH9O_524_MONOMER. KEGG R01290.
- homocysteine zwitterion + betaine <-> N,N-dimethylglycine zwitterion + L-methionine zwitterion in the intracellular. Trimethylaminoacetate:L-homosysteine S-methyltransferase (EC 2.1.1.5), encoded by STBHUCCB_35220 or STBHUCCB_43530. KEGG R02821.
- 2-oxoglutarate + O-phospho-L-serine <-> 3-phospho-hydroxypyruvate + L-glutamate in the intracellular. 3-Phosphoserine:2-oxoglutarate aminotransferase (EC 2.6.1.52), encoded by STBHUCCB_20740 or MetaCyc_GH9O_2536_MONOMER. KEGG R04173.
- H2O + L-cystathionine dizwitterion <-> NH4(+) + 2-oxobutanoate + L-cysteine zwitterion in the intracellular. L-cystathionine cysteine-lyase (deaminating; 2-oxobutanoate-forming) (EC 4.4.1.1), encoded by MetaCyc_GH9O_524_MONOMER. KEGG R01001.
- NH4(+) + pyruvate <-> D-serine zwitterion in the intracellular. D-serine ammonia-lyase (EC 4.3.1.18), encoded by STBHUCCB_39160 or MetaCyc_GH9O_4720_MONOMER. KEGG R00221.
- NH4(+) + hydrogen peroxide + methylglyoxal <-> ammonioacetone + H2O + dioxygen in the intracellular. aminoacetone:oxygen oxidoreductase(deaminating) (EC 1.4.3.21, 1.4.3.4), no gene assigned. KEGG R02529.

Genes: STBHUCCB_22410, STBHUCCB_40260, STBHUCCB_48800, MetaCyc_GH9O_2747_MONOMER, MetaCyc_GH9O_4590_MONOMER, MetaCyc_GH9O_5752_MONOMER, STBHUCCB_24700, STBHUCCB_30230, STBHUCCB_33500, STBHUCCB_4020, MetaCyc_GH9O_3032_MONOMER, STBHUCCB_31420, MetaCyc_GH9O_3806_MONOMER, STBHUCCB_21150, STBHUCCB_10, STBHUCCB_36960, STBHUCCB_43650, MetaCyc_GH9O_1_MONOMER, MetaCyc_GH9O_5072_MONOMER, MetaCyc_GH9O_5187_MONOMER, STBHUCCB_20740, MetaCyc_GH9O_2536_MONOMER, STBHUCCB_48730, MetaCyc_GH9O_5745_MONOMER, STBHUCCB_3240, STBHUCCB_36910, STBHUCCB_31330, MetaCyc_GH9O_373_MONOMER, MetaCyc_GH9O_2587_MONOMER, STBHUCCB_33470, STBHUCCB_35780, MetaCyc_GH9O_4037_MONOMER, MetaCyc_GH9O_4840_MONOMER, STBHUCCB_30, MetaCyc_GH9O_3_MONOMER, STBHUCCB_40220, MetaCyc_GH9O_4594_MONOMER, STBHUCCB_40210, MetaCyc_GH9O_4595_MONOMER, STBHUCCB_42120, MetaCyc_GH9O_4384_MONOMER, STBHUCCB_11260, STBHUCCB_30360, STBHUCCB_33420, STBHUCCB_7050, STBHUCCB_20, MetaCyc_GH9O_2_MONOMER, STBHUCCB_31310, STBHUCCB_39160, MetaCyc_GH9O_4720_MONOMER, STBHUCCB_18960, STBHUCCB_1780, STBHUCCB_2780, MetaCyc_GH9O_322_MONOMER, STBHUCCB_17400, STBHUCCB_17410, MetaCyc_GH9O_1516_MONOMER, STBHUCCB_35220, STBHUCCB_43530, MetaCyc_GH9O_524_MONOMER, MetaCyc_GH9O_4043_MONOMER, MetaCyc_GH9O_512_MONOMER